A KEGG organism pathway
Organism: Streptococcus mutans LJ23 (serotype k) (Prokaryotes > Bacteria > Bacilli > Streptococcus)
Projected from a reference pathway through KEGG orthologs, so not all of it need apply to this organism.

## Interactions and regulation (reference wiring, genes placed by orthology)
  Key: -> activation, -| inhibition, => induced expression, =| repressed expression, --- binding, -+- dissociation, ..> indirect effect, -/- lost interaction, ... state change.
  comD -> comE (phosphorylation)
  comE => comE; comD
  Oxygen -> ciaH
  ciaH -> ciaR (phosphorylation)
  SMULJ23_0049 [comR] => comX1
  comE => SMULJ23_1683 [blpA]; comB
  luxS/ycgE is linked to R-THMF (relation type not given)
  spaK -> spaR (phosphorylation)
  spaR => spaK; spaR

## Genes
  luxS (SMULJ23_1514): S-ribosylhomocysteine lyase [K07173; EC 4.4.1.21]
  ycgE (SMULJ23_1415): putative S-ribosylhomocysteine lyase [K07173; EC 4.4.1.21]
  trpE (SMULJ23_1456): putative anthranilate synthase subunit alpha [K01657; EC 4.1.3.27]
  trpG (SMULJ23_1455): putative anthranilate synthase subunit beta [K01658; EC 4.1.3.27]
  aroG (SMULJ23_0321): putative DAHP synthase [K01626; EC 2.5.1.54]
  aroG (SMULJ23_0322): phospho-2-dehydro-3-deoxyheptonate aldolase [K01626; EC 2.5.1.54]
  yrfD (SMULJ23_1706): putative amino acid antiporter [K20265]
  livK (SMULJ23_0464): putative branched chain amino acid ABC transporter ATP binding cassette transporter, binding protein [K01999]
  livH (SMULJ23_0465): putative branched chain amino acid ABC transporter permease protein [K01997]
  livM (SMULJ23_0466): putative branched chain amino acid ABC transporter permease protein [K01998]
  livG (SMULJ23_0467): putative branched chain amino acid ABC transporter ATP-binding protein [K01995]
  livF (SMULJ23_0468): putative branched chain amino acid ABC transporter ATP-binding protein [K01996]
  comD (SMULJ23_0260): putative histidine kinase of the competence regulon ComD [K07706; EC 2.7.13.3]
  comE (SMULJ23_0259): putative response regulator of the competence regulon ComE [K07707]
  comC (SMULJ23_0261): competence stimulating peptide precursor [K23133]
  SMULJ23_0262: hypothetical protein [K20323]
  SMULJ23_1556: hypothetical protein [K20324]
  SMULJ23_1099: putative immunity protein [K20341]
  SMULJ23_0263: putative immunity protein, BLpL-like [K20341]
  ciaH (SMULJ23_0911): putative histidine kinase sensor [K14982; EC 2.7.13.3]
  ciaR (SMULJ23_0910): putative response regulator CiaR [K14983]
  oppA (SMULJ23_1714): putative oligopeptide ABC transporter, substrate-binding protein OppA [K15580]
  oppB (SMULJ23_1713): putative oligopeptide transport system, permease protein OppB [K15581]
  oppC (SMULJ23_1712): putative transmembrane protein permease OppC [K15582]
  oppD (SMULJ23_1711): putative oligopeptide ABC transporter ATP-binding protein OppD [K15583]
  oppF (SMULJ23_1710): putative oligopeptide ABC transporter ATP-binding protein OppF [K10823]
  SMULJ23_0049: putative transcriptional regulator [K20342]
  comX1 (SMULJ23_0183): putative ComX1, transcriptional regulator of competence-specific genes [K12296]
  SMULJ23_1683: putative ABC transporter, ATP-binding protein ComA [K20344]
  comB (SMULJ23_1682): putative ComB [K20345]
  rgg (SMULJ23_0610): putative transcriptional regulator [K20373]
  lacD (SMULJ23_0623): tagatose 1,6-diphosphate aldolase [K01635; EC 4.1.2.40]
  lacD2 (SMULJ23_0096): tagatose 1,6-diphosphate aldolase [K01635; EC 4.1.2.40]
  SMULJ23_1634: hypothetical protein [K03217]
  SMULJ23_0411: OxaA-like protein precursor [K03217]
  secE (SMULJ23_0230): preprotein translocase subunit SecE [K03073]
  secG (SMULJ23_0521): preprotein translocase subunit SecG [K03075]
  secY (SMULJ23_1753): preprotein translocase subunit SecY [K03076]
  yajC (SMULJ23_0356): preprotein translocase subunit YajC [K03210]
  secA (SMULJ23_0320): preprotein translocase subunit SecA [K03070; EC 7.4.2.8]
  ftsY (SMULJ23_1259): putative cell division protein FtsY [K03110]
  ffh (SMULJ23_0975): signal recognition particle protein subunit Ffh [K03106; EC 3.6.5.4]
  spaK (SMULJ23_1333): putative histidine kinase SpaK [K20487; EC 2.7.13.3]
  spaR (SMULJ23_1334): putative response regulator SpaR [K20488]

Name of this pathway: Quorum sensing - Streptococcus mutans LJ23 (serotype k)
KEGG pathway smj02024
Class: Cellular Processes > Cellular community - prokaryotes

Quorum sensing (QS) is a regulatory system that allows bacteria to share information about cell density and adjust gene expression accordingly. All QS bacteria produce and release chemical signal molecules called autoinducers (AIs) that increase in concentration as a function of cell density. The most commonly studied AIs belong to one of the following three categories: acylated homoserine lactones, also referred to as AI-1, used by Gram-negative bacteria; peptide signals, used by Gram-positive bacteria; and AI-2, used by both Gram-negative and Gram-positive bacteria. QS can be divided into at least 4 steps: production of AIs by the bacterial cell; release of AIs, either actively or passively, into the surrounding environment; recognition of AIs by specific receptors; and leading to changes in gene regulation once they exceed a threshold concentration. The processes controlled by QS include virulence, competence, conjugation, antibiotic production, motility, sporulation, and biofilm formation.
